Transport, Inner Membrane in an organism or community that the file does not name (part 3 of 3)
Subsystem of SRR9220267.asm1 (Gibbons-Lab/2021_microbiome_course_data), a genome-scale metabolic model of an organism or community that the file does not name. It holds 404 reactions and 331 genes.
The model file names no subsystems; reactions are grouped by the subsystem or pathway that their identifiers have in BiGG, VMH, KEGG or MetaCyc, so a group may be only a fragment of its pathway.

- ATP [cytosol] + H2O [cytosol] + Phosphatidylglycerophosphate (ditetradec-7-enoyl, n-C14:1) [cytosol] → ADP [cytosol] + H+ [cytosol] + Phosphatidylglycerophosphate (ditetradec-7-enoyl, n-C14:1) [periplasm] + Phosphate [cytosol]. Phosphatidylglycerophosphate transport via ABC system (n-C14:1, periplasm), encoded by k141_23_6.
- ATP [cytosol] + H2O [cytosol] + Phosphatidylglycerophosphate (dihexadecanoyl, n-C16:0) [cytosol] → ADP [cytosol] + H+ [cytosol] + Phosphatidylglycerophosphate (dihexadecanoyl, n-C16:0) [periplasm] + Phosphate [cytosol]. Phosphatidylglycerophosphate transport via ABC system (n-C16:0, periplasm), encoded by k141_23_6.
- ATP [cytosol] + H2O [cytosol] + Phosphatidylglycerophosphate (dihexadec-9-enoyl, n-C16:1) [cytosol] → ADP [cytosol] + H+ [cytosol] + Phosphatidylglycerophosphate (dihexadec-9-enoyl, n-C16:1) [periplasm] + Phosphate [cytosol]. Phosphatidylglycerophosphate transport via ABC system (n-C16:1, periplasm), encoded by k141_23_6.
- ATP [cytosol] + H2O [cytosol] + Phosphatidylglycerophosphate (dioctadecanoyl, n-C18:0) [cytosol] → ADP [cytosol] + H+ [cytosol] + Phosphatidylglycerophosphate (dioctadecanoyl, n-C18:0) [periplasm] + Phosphate [cytosol]. Phosphatidylglycerophosphate transport via ABC system (n-C18:0, periplasm), encoded by k141_23_6.
- ATP [cytosol] + H2O [cytosol] + Phosphatidylglycerophosphate (dioctadec-11-enoyl, n-C18:1) [cytosol] → ADP [cytosol] + H+ [cytosol] + Phosphatidylglycerophosphate (dioctadec-11-enoyl, n-C18:1) [periplasm] + Phosphate [cytosol]. Phosphatidylglycerophosphate transport via ABC system (n-C18:1, periplasm), encoded by k141_23_6.
- 3 Sodium [periplasm] + Phosphate [periplasm] → 3 Sodium [cytosol] + Phosphate [cytosol]. Phosphate transport in via three Na+ symporter (periplasm), encoded by k141_45_9.
- Sodium [periplasm] + (R)-Pantothenate [periplasm] → Sodium [cytosol] + (R)-Pantothenate [cytosol]. Pantothenate sodium symporter (periplasm), encoded by k141_185_9.
- Propanal [cytosol] ⇌ Propanal [periplasm]. Propanal transport via channel (periplasm), no gene assigned.
- H+ [periplasm] + Propionate (n-C3:0) [periplasm] → H+ [cytosol] + Propionate (n-C3:0) [cytosol]. H+/Propionate symporter (periplasm), encoded by k141_46_137.
- Sodium [periplasm] + Propionate (n-C3:0) [periplasm] → Sodium [cytosol] + Propionate (n-C3:0) [cytosol]. Na+/Propionate symporter (periplasm), encoded by k141_243_119 or k141_46_137.
- H+ [periplasm] + Phenylpropanoate [periplasm] → H+ [cytosol] + Phenylpropanoate [cytosol]. 3-phenylpropionate transport via proton symport, reversible (periplasm), encoded by k141_277_15.
- ATP [cytosol] + H2O [cytosol] + L-Prolinylglycine [periplasm] → ADP [cytosol] + H+ [cytosol] + Phosphate [cytosol] + L-Prolinylglycine [cytosol]. L-Prolinylglycine (Pro-Gly) transport via ABC system (periplasm), encoded by k141_279_26 and k141_279_28 and k141_279_29 and k141_279_30 and k141_279_31.
- ATP [cytosol] + H2O [cytosol] + L-Proline [periplasm] → ADP [cytosol] + H+ [cytosol] + Phosphate [cytosol] + L-Proline [cytosol]. L-proline transport via ABC system (periplasm), encoded by k141_69_22 or (k141_54_13 and k141_54_14) or (k141_180_113 and k141_180_114 and k141_180_115) or (k141_69_22 and k141_69_23 and k141_69_24) or (k141_47_1 and k141_47_2 and k141_47_3 and k141_47_4).
- H+ [periplasm] + L-Proline [periplasm] → H+ [cytosol] + L-Proline [cytosol]. L-proline reversible transport via proton symport (periplasm), encoded by k141_247_14 or k141_46_90.
- Sodium [periplasm] + L-Proline [periplasm] → Sodium [cytosol] + L-Proline [cytosol]. Na+/Proline-L symporter (periplasm), encoded by k141_243_119.
- Pseudouridine [periplasm] → Pseudouridine [cytosol]. Pseudouridine transport via permease, encoded by k141_176_26.
- ATP [cytosol] + H2O [cytosol] + Putrescine [periplasm] → ADP [cytosol] + H+ [cytosol] + Phosphate [cytosol] + Putrescine [cytosol]. Putrescine transport via ABC system (periplasm) (EC 3.6.3.31), encoded by k141_137_30 or (k141_137_29 and k141_137_30) or (k141_243_19 and k141_246_21) or (k141_137_29 and k141_137_30 and k141_137_32) or (k141_137_29 and k141_137_30 and k141_137_31 and k141_137_32) or (k141_243_19 and k141_243_20 and k141_243_21 and k141_243_22) or (k141_246_20 and k141_246_21 and k141_246_22 and k141_246_23).
- Ornithine [cytosol] + Putrescine [periplasm] ⇌ Ornithine [periplasm] + Putrescine [cytosol]. Putrescine/ornithine antiporter (periplasm), encoded by k141_274_43.
- L-Arginine [periplasm] + Ornithine [cytosol] ⇌ L-Arginine [cytosol] + Ornithine [periplasm]. Arginine/ornithine antiporter (periplasm), encoded by k141_151_7.
- Agmatine [cytosol] + L-Arginine [periplasm] ⇌ Agmatine [periplasm] + L-Arginine [cytosol]. Arginine/agmatine antiport (periplasm), encoded by k141_46_85.
- L-Arginine [cytosol] + H+ [periplasm] → L-Arginine [periplasm] + H+ [cytosol]. L-arginine transport out via proton antiport (cytoplasm to periplasm), encoded by k141_125_1.
- L-Arginine [periplasm] + ATP [cytosol] + H2O [cytosol] → ADP [cytosol] + L-Arginine [cytosol] + H+ [cytosol] + Phosphate [cytosol]. L-arginine transport via ABC system (periplasm) (EC 3.6.3.21), encoded by (k141_106_219 and k141_47_1) or (k141_81_16 and k141_81_17 and k141_81_18) or (k141_246_13 and k141_246_14 and k141_246_15 and k141_246_16) or (k141_47_1 and k141_47_2 and k141_47_3 and k141_47_4) or (k141_81_16 and k141_81_17 and k141_81_18 and k141_81_20) or (k141_246_13 and k141_246_14 and k141_246_15 and k141_246_16 and k141_246_17).
- L-Arginine [periplasm] + H+ [periplasm] → L-Arginine [cytosol] + H+ [cytosol]. L lysine transport in via proton symport  periplasm, encoded by k141_233_24.
- ATP [cytosol] + H2O [cytosol] + Ornithine [periplasm] → ADP [cytosol] + H+ [cytosol] + Ornithine [cytosol] + Phosphate [cytosol]. Ornithine transport via ABC system (periplasm) (EC 3.6.3.21), encoded by (k141_81_16 and k141_81_17 and k141_81_18) or (k141_246_15 and k141_246_17 and k141_81_16 and k141_81_17) or (k141_81_16 and k141_81_17 and k141_81_18 and k141_81_20).
- H+ [periplasm] + Putrescine [periplasm] → H+ [cytosol] + Putrescine [cytosol]. Putrescine transport in via proton symport, encoded by k141_207_76 or k141_268_47 or k141_274_43.
- Pyridoxamine [periplasm] → Pyridoxamine [cytosol]. Pyridoxamine import, no gene assigned.
- Pyridoxine [periplasm] → Pyridoxine [cytosol]. Pyridoxine import, no gene assigned.
- Pyridoxal [periplasm] → Pyridoxal [cytosol]. Pyridoxal import, no gene assigned.
- H+ [periplasm] + Pyruvate [periplasm] → H+ [cytosol] + Pyruvate [cytosol]. Pyruvate reversible transport via proton symport (periplasm), encoded by k141_46_137.
- Sodium [periplasm] + Pyruvate [periplasm] → Sodium [cytosol] + Pyruvate [cytosol]. Pyruvate transport via sodium symport, encoded by k141_46_137.
- P-methyltoluene [periplasm] → P-methyltoluene [cytosol]. P methyltoluene passive diffusion, no gene assigned.
- H+ [periplasm] + Quinate [periplasm] → H+ [cytosol] + Quinate [cytosol]. Quinateproton symport transport, encoded by k141_265_21.
- ATP [cytosol] + H2O [cytosol] + D-Ribose [periplasm] → ADP [cytosol] + H+ [cytosol] + Phosphate [cytosol] + D-Ribose [cytosol]. D-ribose transport via ABC system (periplasm) (EC 3.6.3.17), encoded by k141_233_16 or (k141_234_21 and k141_234_22 and k141_234_24) or (k141_234_22 and k141_234_23 and k141_234_24) or (k141_277_26 and k141_97_4 and k141_97_5) or (k141_46_112 and k141_46_113 and k141_46_114) or (k141_97_2 and k141_97_3 and k141_97_4) or (k141_234_21 and k141_234_22 and k141_234_23 and k141_234_24) or (k141_97_2 and k141_97_3 and k141_97_4 and k141_97_5).
- H+ [periplasm] + L-Rhamnose [periplasm] → H+ [cytosol] + L-Rhamnose [cytosol]. L-rhamnose transport via proton symport (periplasm), encoded by k141_5_8.
- ATP [cytosol] + H2O [cytosol] + Salmochelin-S4 [cytosol] → ADP [cytosol] + H+ [cytosol] + Phosphate [cytosol] + Salmochelin-S4 [periplasm]. Salmochelin S4 transport via ABC system periplasm, encoded by k141_23_6 or k141_260_13.
- H+ [periplasm] + Shikimate [periplasm] → H+ [cytosol] + Shikimate [cytosol]. Shikimate transport in via proton symport (periplasm), encoded by k141_19_24 or k141_21_2 or k141_265_21.
- ATP [cytosol] + H2O [cytosol] + Sulfite [periplasm] → ADP [cytosol] + H+ [cytosol] + Phosphate [cytosol] + Sulfite [cytosol]. Sulfite transport via ABC system (periplasm), encoded by k141_294_19 and k141_294_20 and k141_294_21 and k141_5_19.
- Sodium [periplasm] + Sulfate [periplasm] → Sodium [cytosol] + Sulfate [cytosol]. Sulfate transport via sodium symport, encoded by k141_153_105.
- ATP [cytosol] + H2O [cytosol] + Sulfoacetate [periplasm] → ADP [cytosol] + H+ [cytosol] + Phosphate [cytosol] + Sulfoacetate [cytosol]. Sulfoacetate transport via ABC system (periplasm), encoded by k141_23_28 or k141_244_21 or (k141_23_25 and k141_23_28) or (k141_23_26 and k141_244_21) or (k141_23_25 and k141_23_26 and k141_23_28) or (k141_244_20 and k141_244_21 and k141_244_22).
- 3 H+ [periplasm] + D-tartrate [periplasm] → 3 H+ [cytosol] + D-tartrate [cytosol]. D-tartrate transport via proton symport (3 H) (periplasm), encoded by k141_46_78.
- ATP [cytosol] + H2O [cytosol] + Taurine [periplasm] → ADP [cytosol] + H+ [cytosol] + Phosphate [cytosol] + Taurine [cytosol]. Taurine transport via ABC system (periplasm) (EC 3.6.3.36), encoded by k141_244_21 or (k141_23_26 and k141_244_21) or (k141_23_25 and k141_23_26 and k141_23_28) or (k141_244_20 and k141_244_21 and k141_244_22).
- Thiocyanate [periplasm] ⇌ Thiocyanate [cytosol]. Thiocyanate transport via diffusion  periplasm to periplasm, spontaneous (no gene).
- H+ [periplasm] + Thymidine [periplasm] → H+ [cytosol] + Thymidine [cytosol]. Thymidine transport in via proton symport (periplasm), encoded by k141_170_18 or k141_21_6.
- ATP [cytosol] + H2O [cytosol] + Thiamin [periplasm] → ADP [cytosol] + H+ [cytosol] + Phosphate [cytosol] + Thiamin [cytosol]. Thiamine transport via ABC system (periplasm), encoded by k141_302_43 and k141_302_44 and k141_302_45.
- H+ [periplasm] + Thymine [periplasm] → H+ [cytosol] + Thymine [cytosol]. Thymine transport out via proton antiport  periplasm, encoded by k141_250_4.
- 2 4 6 Trinitrotoluene [periplasm] → 2 4 6 Trinitrotoluene [cytosol]. Trinitrotoluene transport via diffusion  periplasm to cytosol  irreversible, no gene assigned.
- H+ [periplasm] + Tetracycline [periplasm] → H+ [cytosol] + Tetracycline [cytosol]. Tetracycline transport, no gene assigned.
- H+ [periplasm] + Urate [periplasm] → H+ [cytosol] + Urate [cytosol]. Uric acid transporter, encoded by k141_125_38.
- H+ [periplasm] + Uracil [periplasm] → H+ [cytosol] + Uracil [cytosol]. Uracil transport in via proton symport (periplasm), encoded by k141_162_40 or k141_243_129 or k141_304_11.
- Urea [periplasm] ⇌ Urea [cytosol]. Urea transport via facilitate diffusion (periplasm), encoded by k141_5_29.
- H+ [periplasm] + Uridine [periplasm] → H+ [cytosol] + Uridine [cytosol]. Uridine transport in via proton symport (periplasm), encoded by k141_170_18 or k141_21_6.
- H+ [periplasm] + Xanthine [periplasm] → H+ [cytosol] + Xanthine [cytosol]. Xanthine transport in via proton symport (periplasm), encoded by k141_125_38 or k141_162_40 or k141_304_11.
- H+ [periplasm] + Xanthosine [periplasm] → H+ [cytosol] + Xanthosine [cytosol]. Xanthosine transport via proton symport (periplasm), encoded by k141_294_3.
- H+ [periplasm] + L-Xylulose [periplasm] → H+ [cytosol] + L-Xylulose [cytosol]. L-xylulose transport in via proton symport (periplasm), encoded by k141_239_26 and k141_239_27 and k141_239_28.
- ATP [cytosol] + H2O [cytosol] + D-Xylose [periplasm] → ADP [cytosol] + H+ [cytosol] + Phosphate [cytosol] + D-Xylose [cytosol]. D-xylose transport via ABC system (periplasm), encoded by k141_239_37 and k141_279_2 and k141_97_3.
- H+ [periplasm] + D-Xylose [periplasm] → H+ [cytosol] + D-Xylose [cytosol]. D-xylose transport in via proton symport (periplasm), encoded by k141_158_2 or k141_21_30 or k141_264_32.
- 4-Hydroxybenzoate [cytosol] + H+ [periplasm] → 4-Hydroxybenzoate [periplasm] + H+ [cytosol]. 4-hydroxybenzoate transport out via antiporter, encoded by k141_185_33 and k141_185_34.
- 4-Hydroxybenzoate [periplasm] + H+ [periplasm] → 4-Hydroxybenzoate [cytosol] + H+ [cytosol]. UHBZ1t LPAREN pp RPAREN, encoded by k141_233_6.
- ATP [cytosol] + H2O [cytosol] + (2R,4S)-2-methyl-2,3,3,4-tetrahydroxytetrahydrofuran [periplasm] → ADP [cytosol] + H+ [cytosol] + (2R,4S)-2-methyl-2,3,3,4-tetrahydroxytetrahydrofuran [cytosol] + Phosphate [cytosol]. Autoinducer-2 ABC transporter, encoded by k141_93_4 and k141_93_5 and k141_93_6 and k141_93_7.
- (2R,4S)-2-methyl-2,3,3,4-tetrahydroxytetrahydrofuran [cytosol] → (2R,4S)-2-methyl-2,3,3,4-tetrahydroxytetrahydrofuran [periplasm]. Quorum signal AI-2 exporter, encoded by k141_151_11.
- L-Alanine [periplasm] + ATP [cytosol] + H2O [cytosol] → ADP [cytosol] + L-Alanine [cytosol] + H+ [cytosol] + Phosphate [cytosol]. L-alanine transport via ABC system (periplasm), encoded by (k141_180_113 and k141_180_114 and k141_180_115) or (k141_180_113 and k141_180_114 and k141_180_115 and k141_180_116 and k141_180_117) or (k141_180_113 and k141_180_114 and k141_180_115 and k141_180_116 and k141_180_119).
- L-Alanine [cytosol] → L-Alanine [periplasm]. L-alanine export via facilited diffusion, encoded by k141_69_13.
- L-Alanine [periplasm] + H+ [periplasm] → L-Alanine [cytosol] + H+ [cytosol]. L-alanine transport in via proton symport (periplasm), encoded by k141_107_31 or k141_26_12 or k141_46_70.
- L-Alanine [periplasm] + Sodium [periplasm] → L-Alanine [cytosol] + Sodium [cytosol]. L-alanine transport in via sodium symport (periplasm), encoded by k141_157_3.
- L-Arabinose [periplasm] + ATP [cytosol] + H2O [cytosol] → ADP [cytosol] + L-Arabinose [cytosol] + H+ [cytosol] + Phosphate [cytosol]. L-arabinose transport via ABC system (periplasm) (EC 3.6.3.17), encoded by k141_106_203 and k141_106_204 and k141_106_205.
- L-Arabinose [cytosol] + H+ [periplasm] → L-Arabinose [periplasm] + H+ [cytosol]. L-arabinose transport via proton antiport (periplasm), encoded by k141_93_19.
- L-Arabinose [periplasm] + H+ [periplasm] → L-Arabinose [cytosol] + H+ [cytosol]. L-arabinose transport via proton symport (periplasm), encoded by k141_264_32.
- 1,5-Diaminopentane [cytosol] + H+ [periplasm] + L-Lysine [periplasm] → 1,5-Diaminopentane [periplasm] + H+ [cytosol] + L-Lysine [cytosol]. Lysine/Cadaverine antiporter (periplasm), encoded by k141_46_68.
- H+ [periplasm] + L-Lysine [cytosol] → H+ [cytosol] + L-Lysine [periplasm]. L-lysine transport out via proton antiport (cytoplasm to periplasm), encoded by k141_125_1 or k141_246_2.
- ATP [cytosol] + H2O [cytosol] + L-Lysine [periplasm] → ADP [cytosol] + H+ [cytosol] + L-Lysine [cytosol] + Phosphate [cytosol]. L-lysine transport via ABC system (periplasm) (EC 3.6.3.21), encoded by (k141_106_219 and k141_47_1) or (k141_81_16 and k141_81_17 and k141_81_18) or (k141_246_15 and k141_246_17 and k141_81_16 and k141_81_17) or (k141_246_16 and k141_47_1 and k141_81_18 and k141_81_20) or (k141_81_16 and k141_81_17 and k141_81_18 and k141_81_20).
- H+ [periplasm] + L-Lysine [periplasm] → H+ [cytosol] + L-Lysine [cytosol]. L-lysine transport in via proton symport (periplasm), encoded by k141_233_24.
- Cadmium [cytosol] + H+ [periplasm] + Potassium [periplasm] → Cadmium [periplasm] + H+ [cytosol] + Potassium [cytosol]. Cadmium (Cd+2) transport out via proton antiport (periplasm), encoded by k141_156_7 or k141_246_130 or (k141_156_7 and k141_5_16).
- Potassium [cytosol] + Ammonium [periplasm] → Potassium [periplasm] + Ammonium [cytosol]. Ammonium transport out via K+ antiport (periplasm), encoded by k141_260_10.
- Co2+ [cytosol] + H+ [periplasm] + Potassium [periplasm] → Co2+ [periplasm] + H+ [cytosol] + Potassium [cytosol]. Cobalt transport out via proton antiporter (periplasm), encoded by k141_156_7 or k141_246_130 or (k141_156_7 and k141_5_16).
- Fe2+ [cytosol] + H+ [periplasm] + Potassium [periplasm] → Fe2+ [periplasm] + H+ [cytosol] + Potassium [cytosol]. Iron(II) transport out via antiport (periplasm), encoded by k141_156_7 or (k141_156_7 and k141_5_16).
- Fe2+ [periplasm] + GTP [cytosol] + H2O [cytosol] → Fe2+ [cytosol] + GDP [cytosol] + H+ [cytosol] + Phosphate [cytosol]. Iron (II) transport via ABC system (GTP) (periplasm), encoded by k141_180_68.
- ATP [cytosol] + H2O [cytosol] + Potassium [periplasm] → ADP [cytosol] + H+ [periplasm] + Potassium [cytosol] + Phosphate [cytosol]. H+/K+ gastric/non-gastric P-ATPase and ABC ATPase (periplasm) (EC 3.6.3.10, 3.6.3.12), encoded by k141_274_48 and k141_274_49 and k141_274_50.
- H+ [periplasm] + Potassium [periplasm] + Nickel [cytosol] → H+ [cytosol] + Potassium [cytosol] + Nickel [periplasm]. Nickel transport out via antiport (periplasm), encoded by k141_156_7 or k141_246_130 or (k141_156_7 and k141_5_16).
- H+ [periplasm] + Potassium [periplasm] + Zinc [cytosol] → H+ [cytosol] + Potassium [cytosol] + Zinc [periplasm]. Zinc transport out via antiport (periplasm), encoded by k141_156_7 or k141_246_130 or (k141_156_7 and k141_5_16).
- ATP [cytosol] + D-Carnitine [periplasm] + H2O [cytosol] → ADP [cytosol] + D-Carnitine [cytosol] + H+ [cytosol] + Phosphate [cytosol]. D-carnitine transport via ABC system (periplasm), encoded by k141_69_22 and k141_69_23 and k141_69_24.
- D-Carnitine [cytosol] + L-Carnitine [periplasm] → D-Carnitine [periplasm] + L-Carnitine [cytosol]. L-carnitine/D-carnitine antiporter (periplasm), encoded by k141_302_71.
- D-Carnitine [periplasm] + H+ [periplasm] → D-Carnitine [cytosol] + H+ [cytosol]. D-carnitine outward transport (H+ antiport), encoded by k141_46_90.
- ATP [cytosol] + Chromate [periplasm] + H2O [cytosol] → ADP [cytosol] + Chromate [cytosol] + H+ [cytosol] + Phosphate [cytosol]. Chromate transport via ABC system (periplasm), encoded by k141_294_19 and k141_294_20 and k141_294_21 and k141_5_19.
- Chromate [cytosol] + H+ [periplasm] → Chromate [periplasm] + H+ [cytosol]. Chromate transport out via proton antiport (cytoplasm to periplasm), no gene assigned.
- ATP [cytosol] + L-Cysteine [cytosol] + H2O [cytosol] → ADP [cytosol] + L-Cysteine [periplasm] + H+ [cytosol] + Phosphate [cytosol]. L-cysteine export via ABC system (cytoplasm to periplasm) (EC 3.6.3.21), encoded by k141_42_11 and k141_42_12.
- ATP [cytosol] + L-Cysteine [periplasm] + H2O [cytosol] → ADP [cytosol] + L-Cysteine [cytosol] + H+ [cytosol] + Phosphate [cytosol]. L-cysteine uptake via ABC system (periplasm) (EC 3.6.3.21), encoded by k141_106_218 and k141_106_219 and k141_106_221.
- L-Cysteine [cytosol] → L-Cysteine [periplasm]. L-cysteine export via facilitated transport, encoded by k141_277_59 or k141_93_30.
- D Arabinose [periplasm] + ATP [cytosol] + H2O [cytosol] → ADP [cytosol] + D Arabinose [cytosol] + H+ [cytosol] + Phosphate [cytosol]. D-arabinose transport via ABC system (periplasm), encoded by k141_106_203 and k141_106_204 and k141_106_205.
- D Arabinose [cytosol] + H+ [periplasm] → D Arabinose [periplasm] + H+ [cytosol]. D-arabinose transport via proton antiport (periplasm), encoded by k141_93_19.
- D Arabinose [periplasm] + H+ [periplasm] → D Arabinose [cytosol] + H+ [cytosol]. D-arabinose transport via proton symport (periplasm), encoded by k141_264_32.
- Formate [periplasm] + H+ [periplasm] → Formate [cytosol] + H+ [cytosol]. Formate transport via proton symport (uptake only, periplasm), encoded by k141_129_13 or k141_162_35 or k141_49_5.
- Formate [cytosol] → Formate [periplasm]. Formate transport via diffusion (cytoplasm to periplasm), encoded by k141_162_35 or k141_49_5.
- Formate [cytosol] + Oxalate [periplasm] ⇌ Formate [periplasm] + Oxalate [cytosol]. Oxalate:Formate antiporter (periplasm), encoded by k141_279_24.
- Glycine [periplasm] + H+ [periplasm] → Glycine [cytosol] + H+ [cytosol]. Glycine transport in via proton symport (periplasm), encoded by k141_106_108 or k141_107_31 or k141_26_12.
- Glycine [cytosol] ⇌ Glycine [periplasm]. Glycine transport via facillitated diffusion, encoded by k141_5_29.
- Glycine [periplasm] + Sodium [periplasm] → Glycine [cytosol] + Sodium [cytosol]. Glycine transport in via sodium symport (periplasm), encoded by k141_157_3.
- Guanosine [periplasm] + H+ [periplasm] → Guanosine [cytosol] + H+ [cytosol]. Guanosine transport in via proton symport (periplasm), encoded by k141_21_6.
- Guanosine [cytosol] + H+ [periplasm] → Guanosine [periplasm] + H+ [cytosol]. Guanosine transport out via proton antiport (periplasm), encoded by k141_158_15.
- ATP [cytosol] + Reduced glutathione [cytosol] + H2O [cytosol] → ADP [cytosol] + Reduced glutathione [periplasm] + H+ [cytosol] + Phosphate [cytosol]. Glutathione export via ABC system (cytoplasm to periplasm), encoded by k141_260_12 or (k141_42_11 and k141_42_12).
- ATP [cytosol] + Reduced glutathione [periplasm] + H2O [cytosol] → ADP [cytosol] + Reduced glutathione [cytosol] + H+ [cytosol] + Phosphate [cytosol]. Reduced glutathione via ABC system (periplasm), encoded by k141_246_47 and k141_246_48 and k141_246_49 and k141_246_50.
- ATP [cytosol] + H2O [cytosol] + L-Isoleucine [periplasm] → ADP [cytosol] + H+ [cytosol] + L-Isoleucine [cytosol] + Phosphate [cytosol]. L-isoleucine transport via ABC system (periplasm), encoded by (k141_180_113 and k141_180_114 and k141_180_115 and k141_180_119) or (k141_47_1 and k141_47_2 and k141_47_3 and k141_47_4) or (k141_180_113 and k141_180_114 and k141_180_115 and k141_180_116 and k141_180_117) or (k141_180_113 and k141_180_114 and k141_180_115 and k141_180_116 and k141_180_119).
- H+ [periplasm] + L-Isoleucine [cytosol] → H+ [cytosol] + L-Isoleucine [periplasm]. L-isoleucine transport out via proton antiport (periplasm), encoded by k141_46_60.
- H+ [periplasm] + L-Isoleucine [periplasm] → H+ [cytosol] + L-Isoleucine [cytosol]. L-isoleucine reversible transport via proton symport (periplasm), encoded by k141_247_15.
- H+ [periplasm] + Inosine [periplasm] → H+ [cytosol] + Inosine [cytosol]. Inosine transport in via proton symport (periplasm), encoded by k141_170_18 or k141_21_6 or k141_294_3.
- H+ [periplasm] + Inosine [cytosol] → H+ [cytosol] + Inosine [periplasm]. Inosine transport out via proton antiport (perisplasm), encoded by k141_158_15.
- H+ [periplasm] + Lactose [cytosol] → H+ [cytosol] + Lactose [periplasm]. Lactose transport via proton aniport (periplasm), encoded by k141_176_20 or k141_93_19.
- H+ [periplasm] + Lactose [periplasm] → H+ [cytosol] + Lactose [cytosol]. Lactose transport via proton symport (periplasm), encoded by k141_244_2.
- ATP [cytosol] + H2O [cytosol] + L-Leucine [periplasm] → ADP [cytosol] + H+ [cytosol] + L-Leucine [cytosol] + Phosphate [cytosol]. L-leucine transport via ABC system (periplasm), encoded by (k141_180_113 and k141_180_114 and k141_180_115) or (k141_180_113 and k141_180_114 and k141_180_115 and k141_180_116) or (k141_180_113 and k141_180_114 and k141_180_115 and k141_180_119) or (k141_47_1 and k141_47_2 and k141_47_3 and k141_47_4) or (k141_180_113 and k141_180_114 and k141_180_115 and k141_180_116 and k141_180_117) or (k141_180_113 and k141_180_114 and k141_180_115 and k141_180_116 and k141_180_119).
- H+ [periplasm] + L-Leucine [cytosol] → H+ [cytosol] + L-Leucine [periplasm]. L-leucine transport out via proton antiport (periplasm), encoded by k141_106_105 or k141_46_60.
- H+ [periplasm] + L-Leucine [periplasm] → H+ [cytosol] + L-Leucine [cytosol]. L-leucine reversible transport via proton symport (periplasm), encoded by k141_247_15.
- H+ [periplasm] + Melibiose [periplasm] → H+ [cytosol] + Melibiose [cytosol]. Melibiose transport in via symport (periplasm), encoded by k141_158_2 or k141_244_2 or k141_253_82.
- H+ [periplasm] + Melibiose [cytosol] → H+ [cytosol] + Melibiose [periplasm]. Melibiose transport in via antiport (periplasm), encoded by k141_93_19.
- ATP [cytosol] + H2O [cytosol] + L-Methionine [periplasm] → ADP [cytosol] + H+ [cytosol] + L-Methionine [cytosol] + Phosphate [cytosol]. L-methionine transport via ABC system (periplasm), encoded by (k141_130_14 and k141_130_15) or (k141_130_13 and k141_130_14 and k141_130_15) or (k141_47_1 and k141_47_2 and k141_47_3 and k141_47_4).
- H+ [periplasm] + L-Methionine [cytosol] → H+ [cytosol] + L-Methionine [periplasm]. L-methionine tranport out via proton antiport (periplasm), encoded by k141_106_105 or k141_46_60.
- Manganese [cytosol] → Manganese [periplasm]. Manganese transport in via permease (no H+), encoded by k141_106_128.
- H+ [periplasm] + Manganese [periplasm] → H+ [cytosol] + Manganese [cytosol]. Manganese (Mn+2) transport in via proton symport (periplasm), encoded by k141_170_16 or (k141_263_3 and k141_263_4 and k141_263_5).
- ATP [cytosol] + H2O [cytosol] + Protoheme [periplasm] → ADP [cytosol] + H+ [cytosol] + Protoheme [cytosol] + Phosphate [cytosol]. Protoheme transport via ABC system  periplasm to cytosol, encoded by k141_168_10 and k141_168_11 and k141_168_6 and k141_298_6.
- ATP [cytosol] + H2O [cytosol] + Protoheme [cytosol] → ADP [cytosol] + H+ [cytosol] + Protoheme [periplasm] + Phosphate [cytosol]. Protoheme transport via ABC system (periplasm) (EC 3.6.3.41), encoded by (k141_153_10 and k141_153_8 and k141_153_9) or (k141_153_10 and k141_153_6 and k141_153_7 and k141_153_8 and k141_153_9).
- H+ [periplasm] + L-Phenylalanine [periplasm] → H+ [cytosol] + L-Phenylalanine [cytosol]. L-phenylalanine reversible transport via proton symport (periplasm), encoded by k141_156_6 or k141_180_132 or k141_192_2 or k141_302_2.
- L-Phenylalanine [cytosol] → L-Phenylalanine [periplasm]. L-phenylalanine transport out (periplasm), encoded by k141_192_2.
- H+ [periplasm] + L-Serine [periplasm] → H+ [cytosol] + L-Serine [cytosol]. L-serine reversible transport via proton symport (periplasm), encoded by k141_264_80 or k141_80_21.
- L-Serine [cytosol] → L-Serine [periplasm]. L-serine export via facilitated transport, encoded by k141_93_30.
- Sodium [periplasm] + L-Serine [periplasm] → Sodium [cytosol] + L-Serine [cytosol]. L-serine via sodium symport (periplasm), encoded by k141_238_9.
- ATP [cytosol] + H2O [cytosol] + Spermidine [periplasm] → ADP [cytosol] + H+ [cytosol] + Phosphate [cytosol] + Spermidine [cytosol]. Spermidine transport via ABC system (periplasm) (EC 3.6.3.31), encoded by (k141_137_29 and k141_137_30) or (k141_243_19 and k141_246_21) or (k141_137_29 and k141_137_30 and k141_137_32) or (k141_137_29 and k141_137_30 and k141_137_31 and k141_137_32) or (k141_243_19 and k141_243_20 and k141_243_21 and k141_243_22).
- H+ [periplasm] + Spermidine [cytosol] → H+ [cytosol] + Spermidine [periplasm]. Spermidine transport out via proton antiport (periplasm), encoded by k141_151_12 and k141_151_13.
- ATP [cytosol] + H2O [cytosol] + L-Threonine [periplasm] → ADP [cytosol] + H+ [cytosol] + Phosphate [cytosol] + L-Threonine [cytosol]. L-threonine transport via ABC system (periplasm), encoded by (k141_180_113 and k141_180_114 and k141_180_115 and k141_180_116 and k141_180_117) or (k141_180_113 and k141_180_114 and k141_180_115 and k141_180_116 and k141_180_119).
- H+ [periplasm] + L-Threonine [cytosol] → H+ [cytosol] + L-Threonine [periplasm]. L-threonine efflux transport via proton antiport (periplasm), encoded by k141_107_55 or k141_246_69.
- H+ [periplasm] + L-Threonine [periplasm] → H+ [cytosol] + L-Threonine [cytosol]. L-threonine reversible transport via proton symport (periplasm), encoded by k141_80_21.
- Sodium [periplasm] + L-Threonine [periplasm] → Sodium [cytosol] + L-Threonine [cytosol]. L-threonine  via sodium symport (periplasm), encoded by k141_238_9.
- H+ [periplasm] + L-Tryptophan [periplasm] → H+ [cytosol] + L-Tryptophan [cytosol]. L-tryptophan reversible transport via proton symport (periplasm), encoded by k141_180_132 or k141_192_2 or k141_256_38 or k141_302_2 or k141_68_60.
- L-Tryptophan [cytosol] → L-Tryptophan [periplasm]. L-tryptophan transport out (periplasm), encoded by k141_192_2.
- H+ [periplasm] + L-Tyrosine [periplasm] → H+ [cytosol] + L-Tyrosine [cytosol]. L-tyrosine reversible transport via proton symport (periplasm), encoded by k141_106_211 or k141_156_6 or k141_180_132 or k141_192_2 or k141_302_2.
- L-Tyrosine [cytosol] → L-Tyrosine [periplasm]. L-tyrosine transport out (periplasm), encoded by k141_192_2.
- ATP [cytosol] + H2O [cytosol] + L-Valine [periplasm] → ADP [cytosol] + H+ [cytosol] + Phosphate [cytosol] + L-Valine [cytosol]. L-valine transport via ABC system (periplasm), encoded by (k141_180_113 and k141_180_114 and k141_180_115 and k141_180_119) or (k141_47_1 and k141_47_2 and k141_47_3 and k141_47_4) or (k141_180_113 and k141_180_114 and k141_180_115 and k141_180_116 and k141_180_117) or (k141_180_113 and k141_180_114 and k141_180_115 and k141_180_116 and k141_180_119).
- H+ [periplasm] + L-Valine [cytosol] → H+ [cytosol] + L-Valine [periplasm]. L-valine transport out via proton antiport (periplasm), encoded by k141_46_60 or (k141_69_26 and k141_69_27).
- H+ [periplasm] + L-Valine [periplasm] → H+ [cytosol] + L-Valine [cytosol]. L-valine reversible transport via proton symport (periplasm), encoded by k141_247_15 or (k141_69_26 and k141_69_27).